Pathway: Nitrogen cycle - Fusobacterium ulcerans
KEGG pathway ful01310
Organism: Fusobacterium ulcerans (Prokaryotes > Bacteria > Fusobacteriota > Fusobacterium)
Derived from the reference map by orthology, which does not show that the pathway is active here.
Class: Pathway map

Reactions
Nitrogen => Ammonia. 16 ATP + Nitrogen + 8 Reduced ferredoxin + 8 H+ + 16 H2O <=> 16 Orthophosphate + 16 ADP + 8 Oxidized ferredoxin + 2 Ammonia + Hydrogen (R05185, EC 1.18.6.1). Catalysed by nitrogenase iron protein NifH: C4N20_09580.
